ISOBILE-BIOSYN in an organism or community that the file does not name
Subsystem of C_symbiosum (DriesClose/Validation-PaRMMoSaHN), a genome-scale metabolic model of an organism or community that the file does not name. It holds 6 reactions and 2 genes.

reaction | equation | compartment | EC | gene rule | PMID
rxn02890_c0: 3alpha-Hydroxy-5beta-cholanate:NAD+ oxidoreductase | NAD + Lithocholate <-> H+ + NADH + 3-Oxo-5beta-cholanate | cytosol | 1.1.1.52 | NOEMGP_04060 or NOEMGP_14435 | -
rxn23106_c0: lithocholate dehydrogenase | NADP + Lithocholate <-> H+ + NADPH + 3-Oxo-5beta-cholanate | cytosol | 1.1.1.392 | NOEMGP_04060 or NOEMGP_14435 | -
rxn41954_c0: 3beta-hydroxycholanate 3-dehydrogenase (NAD+) forming isoLCA | NAD + Isolithocholate <-> H+ + NADH + 3-Oxo-5beta-cholanate | cytosol | 1.1.1.391 | - | -
rxn42927_c0: 3beta-hydroxycholanate 3-dehydrogenase (NAD+) forming isoDCA | NAD + 3beta,12alpha-dihydroxy-5beta-cholan-24-oate <-> H+ + NADH + (5beta,12alpha)-12-hydroxy-3-oxocholan-24-oate | cytosol | 1.1.1.391 | - | -
rxn44816_c0: 3alpha-hydroxycholanate dehydrogenase (NADP+) utilizing DCA | NADP + Deoxycholate <-> H+ + NADPH + (5beta,12alpha)-12-hydroxy-3-oxocholan-24-oate | cytosol | 1.1.1.392 | NOEMGP_04060 or NOEMGP_14435 | -
rxn45097_c0: 3alpha-hydroxycholanate dehydrogenase (NAD+) utilizing DCA | NAD + Deoxycholate <-> H+ + NADH + (5beta,12alpha)-12-hydroxy-3-oxocholan-24-oate | cytosol | - | NOEMGP_04060 or NOEMGP_14435 | -